Oxidative Phosphorylation in Sphingomonas phyllosphaerae 5 2
Subsystem of EMBL GEMs Sphingomonas phyllosphaerae 5 2, a genome-scale metabolic model of Sphingomonas phyllosphaerae 5 2. It holds 18 reactions and 25 genes.
The model file names no subsystems; reactions are grouped by the subsystem or pathway that their identifiers have in BiGG, VMH, KEGG or MetaCyc, so a group may be only a fragment of its pathway.

reaction | equation | compartment | EC | gene rule | PMID
Glycerol-3-phosphate dehydrogenase (ubiquinone-8) | Glycerol 3-phosphate + Ubiquinone-8 => Dihydroxyacetone phosphate + Ubiquinol-8 | cytosol | - | WP_051148299.1 | -
Glucose dehydrogenase (ubiquinone-8 as acceptor) | Ubiquinone-8 [cytosol] + D-Glucose [extracellular space] + H2O [extracellular space] => Ubiquinol-8 [cytosol] + D-Gluconate [extracellular space] + H+ [extracellular space] | several | - | WP_051148273.1 | -
Glucose dehydrogenase (ubiquinone-8 as acceptor) (periplasm) | Ubiquinone-8 [cytosol] + D-Glucose [periplasm] + H2O [periplasm] => Ubiquinol-8 [cytosol] + D-Gluconate [periplasm] + H+ [periplasm] | several | - | WP_022686648.1 or WP_022687848.1 or WP_051148273.1 or WP_081645279.1 | -
L-Lactate dehydrogenase (ubiquinone) | L-Lactate + Ubiquinone-8 => Pyruvate + Ubiquinol-8 | cytosol | 1.1.2.3 | WP_022685021.1 or WP_022685646.1 | -
Pyruvate oxidase | H2O + Pyruvate + Ubiquinone-8 => Acetate + CO2 + Ubiquinol-8 | cytosol | - | WP_022685767.1 | -
L-Lactate dehydrogenase (menaquinone) | L-Lactate + Menaquinone 8 => Menaquinol 8 + Pyruvate | cytosol | 1.1.2.3 | WP_022685021.1 or WP_022685646.1 | -
NADH dehydrogenase (menaquinone-8 & 0 protons) | H+ + Menaquinone 8 + NADH => Menaquinol 8 + NAD+ | cytosol | - | WP_022687077.1 | -
NADH dehydrogenase (ubiquinone-8 ) | H+ + NADH + Ubiquinone-8 => NAD+ + Ubiquinol-8 | cytosol | - | WP_022687664.1 | -
NADPH Quinone Reductase (Ubiquinone-8) | H+ + NADPH + Ubiquinone-8 => NADP+ + Ubiquinol-8 | cytosol | - | WP_022685302.1 | -
NADPH Quinone Reductase (Menaquinone-8) | H+ + Menaquinone 8 + NADPH => Menaquinol 8 + NADP+ | cytosol | - | WP_022687077.1 | -
NAD transhydrogenase | NAD+ + NADPH => NADH + NADP+ | cytosol | 1.6.1.3 | WP_022686834.1 and WP_028056807.1 | -
Nitrite Reductase (NADH) | 5 H+ + 3 NADH + Nitrite => 2 H2O + 3 NAD+ + Ammonium | cytosol | 1.7.1.4 | WP_022684983.1 and WP_022684984.1 | -
QRr | H+ + NADPH + Ubiquinone => NADP+ + Ubiquinol | cytosol | - | WP_043130334.1 | -
NAD(P) transhydrogenase | NADH [cytosol] + NADP+ [cytosol] + 2 H+ [extracellular space] => 2 H+ [cytosol] + NAD+ [cytosol] + NADPH [cytosol] | several | 1.6.1.1 | WP_022686834.1 and WP_028056807.1 | -
NAD(P) transhydrogenase (periplasm) | NADH [cytosol] + NADP+ [cytosol] + 2 H+ [periplasm] => 2 H+ [cytosol] + NAD+ [cytosol] + NADPH [cytosol] | several | 1.6.1.1 | WP_022686834.1 and WP_028056807.1 | -
Thioredoxin reductase (NADPH) | H+ + NADPH + Oxidized thioredoxin => NADP+ + Reduced thioredoxin | cytosol | 1.8.1.9 | WP_022684870.1 or WP_022686603.1 or WP_028056589.1 or WP_051148303.1 or (WP_022686300.1 and WP_028056589.1) | -
CYO1b | 0.5 O2 + 2 Ferrocytochrome c C42H53FeN8O6S2 => H2O + 2 Ferricytochrome c | cytosol | - | WP_022688032.1 and WP_022688038.1 and WP_043130132.1 and WP_081645454.1 | -
CYO1 KT | 2 H+ [cytosol] + Ubiquinol-8 [cytosol] + 2 Ferricytochrome c [cytosol] => Ubiquinone-8 [cytosol] + 2 H+ [periplasm] + 2 Ferrocytochrome c C42H53FeN8O6S2 [cytosol] | several | - | - | -

Genes: WP_022688032.1, WP_022688038.1, WP_043130132.1, WP_081645454.1, WP_051148299.1, WP_051148273.1, WP_022686648.1, WP_022687848.1, WP_081645279.1, WP_022685021.1, WP_022685646.1, WP_022687077.1, WP_022687664.1, WP_022685302.1, WP_022686834.1, WP_028056807.1, WP_022684983.1, WP_022684984.1, WP_022685767.1, WP_043130334.1, WP_022684870.1, WP_022686603.1, WP_028056589.1, WP_051148303.1, WP_022686300.1